PWY-8086-GS in an organism or community that the file does not name
Subsystem of CA (cumbof/muODE), a genome-scale metabolic model of an organism or community that the file does not name. It holds 3 reactions and 3 genes.

- NAD + L-Lactate <=> H+ + Pyruvate + NADH in the cytosol. (S)-Lactate:NAD+ oxidoreductase (EC 1.1.1.27), encoded by AAVN02000001_1_368 or AAVN02000004_1_48. KEGG R00703; MetaNetX MNXR101040.
- NAD + 3-Mercaptolactate <=> H+ + NADH + Mercaptopyruvate in the cytosol. 3-Mercaptolactate:NAD+ oxidoreductase (EC 1.1.1.27), encoded by AAVN02000001_1_368 or AAVN02000004_1_48. KEGG R03104; MetaNetX MNXR107949.
- H+ + L-methylmalonyl-CoA => CO2 + Propionyl-CoA in the cytosol. methylmalonyl-CoA carboxy-lyase (EC 4.1.1.9), encoded by AAVN02000003_1_197.

Genes: AAVN02000001_1_368, AAVN02000004_1_48, AAVN02000003_1_197